AGORA2 Escherichia coli O104 H4 str Ec11 9450: Citric acid cycle
Organism: Escherichia coli O104 H4 str Ec11 9450
26 reactions and 38 genes.

1. aconitase (half-reaction A, Citrate hydro-lyase) (ACONTa), EC 4.2.1.3
   Citrate <-> cis-Aconitate + H2O  (cytosol)
   Genes: MO3_RS06885 or (MO3_RS24350 and MO3_RS24350)

2. aconitase (half-reaction B, Isocitrate hydro-lyase) (ACONTb), EC 4.2.1.3
   cis-Aconitate + H2O <-> Isocitrate  (cytosol)
   Genes: MO3_RS06885 or (MO3_RS24350 and MO3_RS24350)

3. isocitrate dehydrogenase NAD irreversible (ICDHxi)
   Isocitrate + NAD+ -> 2-Oxoglutarate + CO2 + NADH  (cytosol)

4. 2-oxoglutarate dehydrogenase (r0163c), EC 1.2.4.2
   2-Oxoglutarate + H+ + Thiamine diphosphate -> 3-Carboxy-1-hydroxypropyl-ThPP + CO2  (cytosol)
   Genes: 1240758.3.3791_13.peg or 1240758.3.4399_11.peg or 1240758.3.4400_12.peg

5. 3-Carboxy-1-hydroxypropyl-ThPP:lipoamide (3CARLPDH), EC 1.2.4.2
   3-Carboxy-1-hydroxypropyl-ThPP + lipoamide <-> S-Succinyldihydrolipoamide + Thiamine diphosphate  (cytosol)
   Genes: 1240758.3.3791_13.peg or 1240758.3.4399_11.peg or 1240758.3.4400_12.peg

6. Isocitrate Dehydrogenase (NADP) (ICDHy), EC 1.1.1.42
   Isocitrate + NADP+ -> 2-Oxoglutarate + CO2 + NADPH  (cytosol)
   Genes: 1240758.3.5070_7.peg

7. Isocitrate lyase (ICL), EC 4.1.3.1
   Isocitrate -> glyoxylate + Succinate  (cytosol)
   Genes: 1240758.3.3202_41.peg

8. succinate dehydrogenase (SUCD1i)
   FAD + Succinate -> FADH2 + Fumarate  (cytosol)

9. fumarate reductase (FRD2), EC 1.3.99.1
   Fumarate + Menaquinol 8 -> Menaquinone 8 + Succinate  (cytosol)
   Genes: 1240758.3.3392_26.peg or 1240758.3.3393_24.peg

10. Malate dehydrogenase (menaquinone 8 as acceptor) (MDH3), EC 1.1.5.4
   L-malate + Menaquinone 8 -> Menaquinol 8 + Oxaloacetate  (cytosol)
   Genes: 1240758.3.1162_40.peg

11. Malate Dehydrogenase (MDH), EC 1.1.1.299, 1.1.1.37
   L-malate + NAD+ <-> H+ + NADH + Oxaloacetate  (cytosol)
   Genes: 1240758.3.2304_38.peg or 1240758.3.4533_38.peg

12. ITP oxaloacetate carboxy lyase adding ITP phosphoenolpyruvate forming, irreversible (OAACLi)
   ITP(3-) + Oxaloacetate -> CO2 + IDP(3-) + Phosphoenolpyruvate  (cytosol)
   Genes: MO3_RS11670 or WP_000050117.1

13. Oxaloacetate synthase, reversible (OAASr), EC 2.3.3.1, 2.3.3.3, 4.1.3.7
   Citrate + CoA + H+ <-> Acetyl-CoA + H2O + Oxaloacetate  (cytosol)
   Genes: 1240758.3.4392.peg

14. phosphoenolpyruvate carboxykinase (PPCK), EC 4.1.1.49
   ATP + Oxaloacetate -> ADP + CO2 + Phosphoenolpyruvate  (cytosol)
   Genes: MO3_RS13030

15. succinate dehydrogenase (irreversible) (menaquinone8) (SUCDimq)
   Menaquinone 8 + Succinate -> Fumarate + Menaquinol 8  (cytosol)
   Genes: 1240758.3.4395_29.peg or 1240758.3.4396_33.peg

16. fumarate reductase (FRD3), EC 1.3.99.1
   2-Demethylmenaquinol 8 + Fumarate -> 2-Demethylmenaquinone 8 + Succinate  (cytosol)
   Genes: 1240758.3.3392_26.peg or 1240758.3.3393_24.peg

17. succinate dehydrogenase (irreversible) (SUCDi), EC 1.3.5.2
   Ubiquinone-8 + Succinate -> Fumarate + Ubiquinol-8  (cytosol)
   Genes: 1240758.3.4395_29.peg or 1240758.3.4396_33.peg

18. fumarate reductase (FRD7), EC 1.3.99.1
   Fumarate + Ubiquinol-8 -> Ubiquinone-8 + Succinate  (cytosol)

19. succinyl-CoA synthetase (ADP-forming) (SUCOAS), EC 6.2.1.5
   ATP + CoA + Succinate <-> ADP + phosphate + Succinyl-CoA  (cytosol)
   Genes: 1240758.3.4401_21.peg or 1240758.3.4402_20.peg

20. succinyl-CoA:enzyme N6-(dihydrolipoyl)lysine S-succinyltransferase, irreversible (r0556ci)
   dihydrolipoamide + Succinyl-CoA -> S-Succinyldihydrolipoamide + CoA  (cytosol)
   Genes: 1240758.3.3791_13.peg or 1240758.3.4399_11.peg or 1240758.3.4400_12.peg

21. Fumarase (FUM), EC 4.2.1.2
   Fumarate + H2O <-> L-malate  (cytosol)
   Genes: 1240758.3.3319_34.peg or 1240758.3.3378_36.peg or 1240758.3.394_36.peg or 1240758.3.395_34.peg

22. (S)-Malate:FAD oxidoreductase, irreversible (MALFADOi)
   FAD + L-malate -> FADH2 + Oxaloacetate  (cytosol)
   Genes: WP_000758086.1 or MO3_RS19025

23. Malate dehydrogenase (ubiquinone 8 as acceptor) (MDH2), EC 1.1.5.4
   L-malate + Ubiquinone-8 -> Oxaloacetate + Ubiquinol-8  (cytosol)
   Genes: 1240758.3.1162_40.peg

24. malic enzyme (NAD) (ME1), EC 1.1.1.38
   L-malate + NAD+ -> CO2 + NADH + Pyruvate  (cytosol)
   Genes: MO3_RS23525 or WP_000433475.1

25. Citrate Lyase (CITL), EC 4.1.3.6
   Citrate -> Acetate + Oxaloacetate  (cytosol)
   Genes: MO3_RS04550 or MO3_RS04555 or MO3_RS04545

26. succinate dehyrdogenase (SUCD4), EC 1.3.99.1
   FADH2 + Ubiquinone-8 <-> FAD + Ubiquinol-8  (cytosol)
   Genes: ((MO3_RS08655 or MO3_RS04080) and (MO3_RS04085 or WP_000775540.1 or MO3_RS08650)) or MO3_RS04095 or MO3_RS04090

Genes: 1240758.3.3791_13.peg, 1240758.3.4399_11.peg, 1240758.3.4400_12.peg, MO3_RS06885, MO3_RS24350, MO3_RS04550, MO3_RS04555, MO3_RS04545, 1240758.3.3392_26.peg, 1240758.3.3393_24.peg, 1240758.3.3319_34.peg, 1240758.3.3378_36.peg, 1240758.3.394_36.peg, 1240758.3.395_34.peg, 1240758.3.5070_7.peg, 1240758.3.3202_41.peg, WP_000758086.1, MO3_RS19025, 1240758.3.2304_38.peg, 1240758.3.4533_38.peg, 1240758.3.1162_40.peg, MO3_RS23525, WP_000433475.1, MO3_RS11670, WP_000050117.1, 1240758.3.4392.peg, MO3_RS13030, MO3_RS08655, MO3_RS04080, MO3_RS04085, WP_000775540.1, MO3_RS08650, MO3_RS04095, MO3_RS04090, 1240758.3.4395_29.peg, 1240758.3.4396_33.peg, 1240758.3.4401_21.peg, 1240758.3.4402_20.peg